Path2Models BMID000000140503: Lipopolysaccharide biosynthesis
Organism: Novosphingobium aromaticivorans (strain DSM 12444)
3 reactions and 4 genes.
The model assigns no subsystems; reactions are grouped by the KEGG pathway of their KEGG reaction, so a group may be only a fragment of its pathway. Arrows are two-way because the pipeline did not curate directions.

1. CTP:3-deoxy-D-manno-octulosonate cytidylyltransferase, EC 2.7.7.38
   H(+) + diphosphate(3-) + CMP-3-deoxy-D-manno-octulosonate ⇌ CTP(3-) + 3-deoxy-D-manno-octulosonate  (intracellular)
   Genes: Saro_1284 or MetaCyc_GHBU_1300_MONOMER

2. 3-Deoxy-D-manno-octulosonate-8-phosphate 8-phosphohydrolase, EC 3.1.3.45
   phosphate + 3-deoxy-D-manno-octulosonate ⇌ 8-phosphonato-3-deoxy-D-manno-oct-2-ulosonate(3-) + H2O  (intracellular)

3. phosphoenolpyruvate:D-arabinose-5-phosphate C-(1-carboxyvinyl)transferase (phosphate-hydrolysing, 2-carboxy-2-oxoethyl-forming), EC 2.5.1.55, 4.1.2.16
   D-arabinose 5-phosphate + H2O + phosphoenolpyruvate ⇌ 8-phosphonato-3-deoxy-D-manno-oct-2-ulosonate(3-) + phosphate  (intracellular)
   Genes: Saro_0726 or MetaCyc_GHBU_735_MONOMER

Genes: Saro_1284, MetaCyc_GHBU_1300_MONOMER, Saro_0726, MetaCyc_GHBU_735_MONOMER